GintestinalisAssemblageBGS (maureencarey/paradigm): Transport, Inner Membrane
Organism: an organism or community that the file does not name
8 reactions and 2 genes.
The model file names no subsystems; reactions are grouped by the subsystem or pathway that their identifiers have in BiGG, VMH, KEGG or MetaCyc, so a group may be only a fragment of its pathway.

reaction | equation | compartment | EC | gene rule | PMID
Salmochelin S4 transport via ABC system periplasm | ATP [cytosol] + H2O [cytosol] + Salmochelin-S4 [cytosol] → ADP [cytosol] + H+ [cytosol] + Phosphate [cytosol] + Salmochelin-S4 [periplasm] | several | - | GL50581_3139-t26_1-p1 | -
Phosphatidylserine transport via ABC system (n-C14:0, periplasm) | ATP [cytosol] + H2O [cytosol] + Phosphatidylserine (ditetradecanoyl, n-C14:0) [cytosol] → ADP [cytosol] + H+ [cytosol] + Phosphate [cytosol] + Phosphatidylserine (ditetradecanoyl, n-C14:0) [periplasm] | several | - | GL50581_3254-t26_1-p1 | -
Phosphatidylserine transport via ABC system (n-C18:0, periplasm) | ATP [cytosol] + H2O [cytosol] + Phosphatidylserine (dioctadecanoyl, n-C18:0) [cytosol] → ADP [cytosol] + H+ [cytosol] + Phosphate [cytosol] + Phosphatidylserine (dioctadecanoyl, n-C18:0) [periplasm] | several | - | GL50581_3254-t26_1-p1 | -
Phosphatidylserine transport via ABC system (n-C14:1, periplasm) | ATP [cytosol] + H2O [cytosol] + Phosphatidylserine (ditetradec-7-enoyl, n-C14:1) [cytosol] → ADP [cytosol] + H+ [cytosol] + Phosphate [cytosol] + Phosphatidylserine (ditetradec-7-enoyl, n-C14:1) [periplasm] | several | - | GL50581_3254-t26_1-p1 | -
Phosphatidylserine transport via ABC system (n-C16:1, periplasm) | ATP [cytosol] + H2O [cytosol] + Phosphatidylserine (dihexadec-9-enoyl, n-C16:1) [cytosol] → ADP [cytosol] + H+ [cytosol] + Phosphate [cytosol] + Phosphatidylserine (dihexadec-9-enoyl, n-C16:1) [periplasm] | several | - | GL50581_3254-t26_1-p1 | -
Phosphatidylserine transport via ABC system (n-C12:0, periplasm) | ATP [cytosol] + H2O [cytosol] + Phosphatidylserine (didodecanoyl, n-C12:0) [cytosol] → ADP [cytosol] + H+ [cytosol] + Phosphate [cytosol] + Phosphatidylserine (didodecanoyl, n-C12:0) [periplasm] | several | - | GL50581_3254-t26_1-p1 | -
Phosphatidylserine transport via ABC system (n-C16:0, periplasm) | ATP [cytosol] + H2O [cytosol] + Phosphatidylserine (dihexadecanoyl, n-C16:0) [cytosol] → ADP [cytosol] + H+ [cytosol] + Phosphate [cytosol] + Phosphatidylserine (dihexadecanoyl, n-C16:0) [periplasm] | several | - | GL50581_3254-t26_1-p1 | -
Phosphatidylserine transport via ABC system (n-C18:1, periplasm) | ATP [cytosol] + H2O [cytosol] + Phosphatidylserine (dioctadec-11-enoyl, n-C18:1) [cytosol] → ADP [cytosol] + H+ [cytosol] + Phosphate [cytosol] + Phosphatidylserine (dioctadec-11-enoyl, n-C18:1) [periplasm] | several | - | GL50581_3254-t26_1-p1 | -

Genes: GL50581_3139-t26_1-p1, GL50581_3254-t26_1-p1